# Cationic antimicrobial peptide (CAMP) resistance - Escherichia coli O145:H28 RM13514 (EHEC)
KEGG pathway ecoo01503
Organism: Escherichia coli O145:H28 RM13514 (EHEC) (Prokaryotes > Bacteria > Enterobacteria > Escherichia)
Derived from the reference map by orthology, which does not show that the pathway is active here.
Class: Human Diseases > Drug resistance: antimicrobial

Interactions and regulation (reference wiring, genes placed by orthology)
  Key: -> activation, -| inhibition, => induced expression, =| repressed expression, --- binding, -+- dissociation, ..> indirect effect, -/- lost interaction, ... state change.
  C18G peptide -> phoQ
  phoQ -> phoP
  phoP => pagP; ECRM13514_3009 [arnB]; ECRM13514_3010 [arnC]; ECRM13514_3011 [arnA]; pmrJ; arnT; pmrL; pmrM; pmrD
  pmrD -> basR
  basR => ECRM13514_3009 [arnB]; ECRM13514_3010 [arnC]; ECRM13514_3011 [arnA]; pmrJ; arnT; pmrL; pmrM; eptA/yjdB/ECRM13514_1217 [eptA]
  basS -> basR
  sapA --- sapB
  sapD --- sapB
  sapF --- sapC
  cutF -> cpxA
  cpxA -> cpxR
  cpxR => amiA/amiB/ECRM13514_3680 [amiABC]; ybiS group (ybiS, ycfS, ynhG, erfK); htrA; dsbA; ppiA; marA
  marA => acrA/cmeA; acrB/cmeB; tolC
  acrA/cmeA --- acrB/cmeB
  the complex of acrA/cmeA + acrB/cmeB --- tolC
  lpxA -> KDO2-lipid A

Genes
  phoQ (ECRM13514_1503): Sensor protein PhoQ [K07637; EC 2.7.13.3]
  phoP (ECRM13514_1504): Transcriptional regulatory protein PhoP [K07660]
  yhjW (ECRM13514_4536): Phosphoethanolamine transferase specific for the outer Kdo residue of lipopolysaccharide [K12975; EC 2.7.8.42]
  pagP (ECRM13514_0646): Lipid A acylation protein PagP, palmitoyltransferase [K12973; EC 2.3.1.251]
  ECRM13514_3009: UDP-4-amino-4-deoxy-L-arabinose--oxoglutarate aminotransferase [K07806; EC 2.6.1.87]
  ECRM13514_3010: undecaprenyl phosphate 4-deoxy-4-formamido-L-arabinose transferase [K10012; EC 2.4.2.53]
  ECRM13514_3011: bifunctional UDP-glucuronic acid decarboxylase/UDP-4-amino-4-deoxy-L-arabinose formyltransferase [K10011; EC 2.1.2.13, 1.1.1.305]
  pmrJ (ECRM13514_3012): Polymyxin resistance protein PmrJ, predicted deacetylase [K13014; EC 3.5.1.-]
  arnT (ECRM13514_3013): Polymyxin resistance protein ArnT, undecaprenyl phosphate-alpha-L-Ara4N transferase; Melittin resistance protein PqaB [K07264; EC 2.4.2.43]
  pmrL (ECRM13514_3014): Polymyxin resistance protein PmrL, sucrose-6 phosphate hydrolase [K12962]
  pmrM (ECRM13514_3015): Polymyxin resistance protein PmrM [K12963]
  pmrD (ECRM13514_3016): Polymyxin resistance protein PmrD [K19238]
  basS (ECRM13514_5327): Sensor protein basS/pmrB [K07643; EC 2.7.13.3]
  basR (ECRM13514_5328): Transcriptional regulatory protein basR/pmrA [K07771]
  ECRM13514_1217: Phosphoethanolamine transferase EptA specific for the 1 phosphate group of core-lipid A [K03760; EC 2.7.8.43]
  eptA (ECRM13514_4007): Phosphoethanolamine transferase EptA [K03760; EC 2.7.8.43]
  yjdB (ECRM13514_5329): Phosphoethanolamine transferase EptA specific for the 1 phosphate group of core-lipid A [K03760; EC 2.7.8.43]
  sapA (ECRM13514_1718): Peptide transport periplasmic protein sapA [K19226]
  sapB (ECRM13514_1717): Peptide transport system permease protein sapB [K19227]
  sapC (ECRM13514_1716): Peptide transport system permease protein sapC [K19228]
  sapD (ECRM13514_1715): Peptide transport system ATP-binding protein SapD [K19229]
  sapF (ECRM13514_1714): Peptide transport system ATP-binding protein sapF [K19230]
  cutF (ECRM13514_0201): Copper homeostasis protein CutF precursor / Lipoprotein NlpE involeved in surface adhesion [K06079]
  cpxA (ECRM13514_4981): Copper sensory histidine kinase CpxA [K07640; EC 2.7.13.3]
  cpxR (ECRM13514_4982): Copper-sensing two-component system response regulator CpxR [K07662]
  amiA (ECRM13514_3260): N-acetylmuramoyl-L-alanine amidase [K01448; EC 3.5.1.28]
  ECRM13514_3680: N-acetylmuramoyl-L-alanine amidase [K01448; EC 3.5.1.28]
  amiB (ECRM13514_5433): N-acetylmuramoyl-L-alanine amidase [K01448; EC 3.5.1.28]
  ybiS (ECRM13514_0896): L,D-transpeptidase YbiS [K19236]
  ycfS (ECRM13514_1406): L,D-transpeptidase YcfS [K19236]
  ynhG (ECRM13514_2174): L,D-transpeptidase YnhG [K19236]
  erfK (ECRM13514_2622): L,D-transpeptidase ErfK [K19236]
  htrA (ECRM13514_0168): HtrA protease/chaperone protein [K04771; EC 3.4.21.107]
  dsbA (ECRM13514_4930): Periplasmic thiol:disulfide interchange protein DsbA [K03673; EC 1.8.4.15]
  ppiA (ECRM13514_4311): Peptidyl-prolyl cis-trans isomerase ppiA precursor [K03767; EC 5.2.1.8]
  marA (ECRM13514_1859): Multiple antibiotic resistance protein MarA [K13632]
  acrA (ECRM13514_0380): Acriflavine resistance protein A (AcrA) [K03585]
  cmeA (ECRM13514_1710): RND efflux system, membrane fusion protein CmeA [K03585]
  acrB (ECRM13514_0381): RND efflux system, inner membrane transporter CmeB [K18138]
  cmeB (ECRM13514_1711): RND efflux system, inner membrane transporter CmeB [K18138]
  tolC (ECRM13514_3936): Type I secretion outer membrane protein, TolC precursor [K12340]
  lpxA (ECRM13514_0189): Acyl-[acyl-carrier-protein]--UDP-N-acetylglucosamine O-acyltransferase [K00677; EC 2.3.1.129]
